One subsystem of AGORA2 Escherichia coli KTE175, a genome-scale metabolic model of Escherichia coli KTE175, version 2.01: 31 reactions and 59 genes.

- 2-Dehydro-3-deoxy-L-pentonate ⇌ glycolaldehyde + Pyruvate in the cytosol. 2-dehydro-3-deoxy-D-pentonate aldolase, encoded by WP_001198715.1 or WP_001116473.1.
- 2-Dehydro-3-deoxy-D-fuconate ⇌ (R)-lactaldehyde + Pyruvate in the cytosol. 2-Dehydro-3-deoxy-D-fuconate glycolaldehyde, encoded by WP_001198715.1 or WP_001116473.1.
- H+ + (R)-lactaldehyde + NADH ⇌ (R)-propane-1,2-diol + NAD+ in the cytosol. lacaldehyde reductase (R-propane-1,2-diol forming) (EC 1.1.1.77), encoded by A135_RS06555 or WP_001546089.1.
- D-ribulose 5-phosphate(2-) ⇌ D-Arabinose 5-phosphate in the cytosol. arabinose-5-phosphate isomerase (EC 5.3.1.13), encoded by (A135_RS06325 or A135_RS04000 or A135_RS05275) or A135_RS06175.
- D-Arabinose + ATP ⇌ ADP + D-Arabinose 5-phosphate + H+ in the cytosol. ATP:D-arabinose 5-phosphotransferase, encoded by A135_RS01480 or A135_RS00705.
- D-Altronate → 2-Dehydro-3-deoxy-D-gluconate + H2O in the cytosol. altronate hydrolase (EC 4.2.1.7), encoded by A135_RS04480 or WP_001199372.1.
- 2-Dehydro-3-deoxy-D-gluconate + ATP → 2-Dehydro-3-deoxy-D-gluconate 6-phosphate + ADP + H+ in the cytosol. 2-dehydro-3-deoxygluconokinase (EC 2.7.1.178, 2.7.1.45), encoded by A135_RS02370.
- 2-Dehydro-3-deoxy-D-gluconate + NAD+ ⇌ 2,5-Diketo-3-deoxy-D-gluconate + H+ + NADH in the cytosol. 2-deoxy-D-gluconate 3-dehydrogenase, encoded by WP_000603518.1 or A135_RS06180 or A135_RS08665.
- L-arabinose ⇌ L-Ribulose in the cytosol. L-arabinose isomerase (EC 5.3.1.4), encoded by (A135_RS21050 or WP_000151755.1) or (A135_RS10245 or WP_001170641.1 or A135_RS12535).
- ATP + D-glucuronate ⇌ 1-Phospho-alpha-D-glucuronate + ADP in the cytosol. ATP:D-glucuronate 1-phosphotransferase, encoded by A135_RS08685.
- 2-Deoxy-D-gluconate + NAD+ ⇌ 3-Dehydro-2-deoxy-D-gluconate + H+ + NADH in the cytosol. 2-deoxy-D-gluconate 3-dehydrogenase, encoded by A135_RS08665 or WP_000603518.1 or A135_RS06180.
- D-ribose ⇌ D-ribulose in the cytosol. D ribose aldose ketose isomerase, encoded by A135_RS13640.
- L-Galactono-1,4-lactone + O2 ⇌ L-ascorbate + Hydrogen peroxide + H+ in the cytosol. L-Galactono-1,4-lactone:oxygen 3-oxidoreductase, encoded by WP_000853959.1.
- D-gluconate + NAD+ ⇌ 5-Dehydro-D-gluconate + H+ + NADH in the cytosol. D-Gluconate:NAD+ 5-oxidoreductase, encoded by WP_000998695.1.
- gamma-D-Galactonolactone + H2O ⇌ D-Galactonate + H+ in the cytosol. D-Galactono-1,4-lactone hydroxyacylhydrolase, encoded by WP_000635528.1 or WP_000152940.1.
- ATP + D-Galacturonate ⇌ ADP + D-Galacturonate 1-phosphate in the cytosol. ATP:D-galacturonate 1-phosphotransferase, encoded by WP_001295424.1.
- D-glucuronate ⇌ D-Fructuronate in the cytosol. glucuronate isomerase (D-glucuronate) (EC 5.3.1.12), encoded by WP_000187442.1 or A135_RS04475.
- D-Mannonate + NAD+ ⇌ D-Fructuronate + H+ + NADH in the cytosol. Mannonate oxidoreductase (EC 1.1.1.57), encoded by WP_000526709.1 or WP_001296238.1 or WP_000208180.1 or A135_RS21705 or A135_RS12705 or A135_RS04915.
- D-Galacturonate ⇌ D-Tagaturonate in the cytosol. glucuronate isomerase (D-galacturonate) (EC 5.3.1.12), encoded by WP_000187442.1 or A135_RS04475.
- D-Altronate + NAD+ ⇌ H+ + NADH + D-Tagaturonate in the cytosol. tagaturonate reductase (EC 1.1.1.58), encoded by A135_RS12800 or WP_000854638.1.
- 3-keto-L-gulonate-6-phosphate + H+ → CO2 + L-Xylulose 5-phosphate in the cytosol. 3-keto-L-gulonate 6-phosphate decarboxylase (EC 4.1.1.85), encoded by A135_RS22570.
- L-Ribulose 5-phosphate ⇌ L-Xylulose 5-phosphate in the cytosol. L-ribulose-5-phosphate 3-epimerase (EC 5.1.3.22, 5.-.-.-), encoded by 1181725.3.4537_38.peg or 1181725.3.492_38.peg.
- D-Mannonate → 2-Dehydro-3-deoxy-D-gluconate + H2O in the cytosol. D-mannonate hydrolyase (EC 4.2.1.8), encoded by A135_RS21710 or WP_000438588.1.
- ATP + D-ribulose 5-phosphate(2-) ⇌ ADP + H+ + D-Ribulose 1,5-bisphosphate in the cytosol. ATP:D-ribulose-5-phosphate 1-phosphotransferase (EC 2.7.1.19), encoded by WP_001274684.1 or (A135_RS21425 or A135_RS23420).
- L-Ribulose 5-phosphate ⇌ D-xylulose 5-phosphate(2-) in the cytosol. L-ribulose-phosphate 4-epimerase (EC 5.1.3.4), encoded by WP_000893156.1 or WP_000888692.1 or A135_RS21055.
- ATP + L-xylulose ⇌ ADP + H+ + L-Xylulose 1-phosphate in the cytosol. Rhamnulokinase (EC 2.7.1.5), encoded by WP_000144100.1 or A135_RS00330.
- UDPglucose ⇌ H2O + UDP-4-dehydro-6-deoxy-D-glucose in the cytosol. UDP-glucose 4,6-hydro-lyase (UDP-4-dehydro-6-deoxy-D-glucose-forming), encoded by WP_000438588.1 or A135_RS21710.
- H2O + 2 NAD+ + UDPglucose ⇌ 3 H+ + 2 NADH + UDP-D-glucuronate in the cytosol. UDPglucoseNAD+ oxidoreductase (EC 1.1.1.22), encoded by WP_000704857.1 or A135_RS10345.
- aldehydo-D-xylose ⇌ D-xylulose in the cytosol. xylose isomerase (EC 5.3.1.5), encoded by (A135_RS02150 or WP_001149592.1) or (WP_000789981.1 or A135_RS23835).
- 3-dehydro-L-gulonate + NADP+ ⇌ (4R,5S)-4,5,6-trihydroxy-2,3-dioxohexanoate + H+ + NADPH in the cytosol. 3-Dehydro-L-gulonate:NAD+ 2-oxidoreductase (EC 1.1.1.130), encoded by (A135_RS02100 or WP_001611122.1) or (WP_001611122.1 or A135_RS02100).
- (4R,5S)-4,5,6-trihydroxy-2,3-dioxohexanoate + H+ + NADH → 3-dehydro-L-gulonate + NAD+ in the cytosol. 2,3 dioxo-L-gulonate reductase (EC 1.1.1.-), encoded by (A135_RS02100 or WP_001611122.1) or (A135_RS02100 or WP_001611122.1).

Genes: WP_001198715.1, WP_001116473.1, A135_RS02100, WP_001611122.1, A135_RS06325, A135_RS04000, A135_RS05275, A135_RS06175, A135_RS04480, WP_001199372.1, A135_RS01480, A135_RS00705, A135_RS21050, WP_000151755.1, A135_RS10245, WP_001170641.1, A135_RS12535, A135_RS02370, WP_000603518.1, A135_RS06180, A135_RS08665, A135_RS08685, A135_RS13640, WP_000853959.1, WP_000998695.1, WP_000635528.1, WP_000152940.1, WP_001295424.1, WP_000187442.1, A135_RS04475, A135_RS22570, A135_RS06555, WP_001546089.1, WP_000526709.1, WP_001296238.1, WP_000208180.1, A135_RS21705, A135_RS12705, A135_RS04915, A135_RS21710, WP_000438588.1, WP_001274684.1, A135_RS21425, A135_RS23420, 1181725.3.4537_38.peg, 1181725.3.492_38.peg, WP_000893156.1, WP_000888692.1, A135_RS21055, WP_000144100.1, A135_RS00330, A135_RS12800, WP_000854638.1, WP_000704857.1, A135_RS10345, A135_RS02150, WP_001149592.1, WP_000789981.1, A135_RS23835

Subsystem: Pentose and glucuronate interconversions